D-glucarate degradation I in an organism or community that the file does not name
Subsystem of B_producta (DriesClose/Validation-PaRMMoSaHN), a genome-scale metabolic model of an organism or community that the file does not name. It holds 3 reactions and 3 genes.

1. (R)-Glycerate:NAD+ oxidoreductase, EC 1.1.1.60
   H+ + Tartronate semialdehyde + NADH → NAD + Glycerate  (cytosol)
   Genes: OCPOBL_06065 or OCPOBL_13295

2. ATP:(R)-glycerate 2-phosphotransferase, EC 2.7.1.31
   ATP + Glycerate → H+ + ADP + 2-Phospho-D-glycerate  (cytosol)
   Genes: OCPOBL_26865

3. (R)-Glycerate:NADP+ oxidoreductase, EC 1.1.1.60
   H+ + Tartronate semialdehyde + NADPH → NADP + Glycerate  (cytosol)
   Genes: OCPOBL_06065 or OCPOBL_13295

Genes: OCPOBL_06065, OCPOBL_13295, OCPOBL_26865